Luo2022 - iLJ1162-genome-scale metabolic network Shewanella oneidensis MR-1 (matthew169169/aivc): Fructose and mannose metabolism
Organism: Shewanella oneidensis MR-1
13 reactions and 7 genes.
The model file names no subsystems; reactions are grouped by the subsystem or pathway that their identifiers have in BiGG, VMH, KEGG or MetaCyc, so a group may be only a fragment of its pathway.

reaction | equation | compartment | EC | gene rule | PMID
ATP:D-glyceraldehyde 3-phosphotransferase | ATP + D-Glyceraldehyde → ADP + H+ + Glyceraldehyde3-phosphate | cytosol | 2.7.1.28 | G_SO_1770 | -
ATP_D_glyceraldehyde_3_phosphotransferase_c0 (reversible) | ADP + H+ + Glyceraldehyde3-phosphate → ATP + D-Glyceraldehyde | cytosol | 2.7.1.28 | G_SO_1770 | -
ATP:D-glyceraldehyde 3-phosphotransferase | ATP + D-Glyceraldehyde → ADP + H+ + Glyceraldehyde3-phosphate | cytosol | 2.7.1.28 | G_SO_0505 | -
ATP_D_glyceraldehyde_3_phosphotransferase_c0 (reversible) | ADP + H+ + Glyceraldehyde3-phosphate → ATP + D-Glyceraldehyde | cytosol | 2.7.1.28 | G_SO_0505 | -
ATP:D-glyceraldehyde 3-phosphotransferase | ATP + D-Glyceraldehyde → ADP + H+ + Glyceraldehyde3-phosphate | cytosol | 2.7.1.28 | 211586.77.peg.4319 | -
ATP_D_glyceraldehyde_3_phosphotransferase_c0 (reversible) | ADP + H+ + Glyceraldehyde3-phosphate → ATP + D-Glyceraldehyde | cytosol | 2.7.1.28 | 211586.77.peg.4319 | -
D_Fructose_1_phosphate_D_glyceraldehyde_3_phosphate_lyase_c0 (reversible) | Glycerone-phosphate + D-Glyceraldehyde → D-fructose-1-phosphate | cytosol | 4.1.2.13 | G_SO_0933 | -
ATP:D-fructose-1-phosphate 6-phosphotransferase | ATP + D-fructose-1-phosphate → ADP + H+ + D-fructose-1,6-bisphosphate | cytosol | 2.7.1.56 | G_SO_0694 | - Closed in the default model.
D-Fructose 1-phosphate D-glyceraldehyde-3-phosphate-lyase | D-fructose-1-phosphate → Glycerone-phosphate + D-Glyceraldehyde | cytosol | 4.1.2.13 | G_SO_0933 | -
L_Rhamnulose_1_phosphate_lactaldehyde_lyase_c0 (reversible) | Glycerone-phosphate + L-Lactaldehyde → L-Rhamnulose 1-phosphate | cytosol | 4.1.2.19 | G_SO_3542 | -
L-Rhamnulose-1-phosphate lactaldehyde-lyase | L-Rhamnulose 1-phosphate → Glycerone-phosphate + L-Lactaldehyde | cytosol | 4.1.2.19 | G_SO_3542 | -
D-Mannose 6-phosphate 1,6-phosphomutase | D-mannose-6-phosphate → D-Mannose1-phosphate | cytosol | 5.4.2.8 | G_SO_1755 | -
D-mannose 6-phosphate 1,6-phosphomutase (reversible) | D-Mannose1-phosphate → D-mannose-6-phosphate | cytosol | 5.4.2.8 | G_SO_1755 | -